Lactobacillus paracasei subsp. paracasei Lpp226 (Tjmoutinho/Lactobacillus): Arginine and proline metabolism
Organism: Lacticaseibacillus paracasei subsp. paracasei Lpp226
11 reactions and 9 genes.
The model file names no subsystems; reactions are grouped by the subsystem or pathway that their identifiers have in BiGG, VMH, KEGG or MetaCyc, so a group may be only a fragment of its pathway.

- ATP + L-Glutamate <=> ADP + L-Glutamyl 5-phosphate in the cytosol. ATP:L-glutamate 5-phosphotransferase (EC 2.7.2.11), encoded by 1256226_._3_._peg_._979.
- NADPH + H+ + L-Glutamyl 5-phosphate => NADP + Phosphate + L-Glutamate5-semialdehyde in the cytosol. L-glutamate-5-semialdehyde:NADP+ 5-oxidoreductase (phosphorylating) (EC 1.2.1.41), encoded by 1256226_._3_._peg_._980.
- L-Glutamate5-semialdehyde => H2O + H+ + 1-Pyrroline-5-carboxylate in the cytosol. L-glutamate 5-semialdehyde dehydratase (spontaneous), no gene assigned.
- NADP + L-Proline <=> NADPH + 2 H+ + 1-Pyrroline-5-carboxylate in the cytosol. L-Proline:NADP+ 5-oxidoreductase (EC 1.5.1.2), encoded by 1256226_._3_._peg_._2081.
- NAD + L-Proline <=> NADH + 2 H+ + 1-Pyrroline-5-carboxylate in the cytosol. L-Proline:NAD+ 5-oxidoreductase (EC 1.5.1.2), encoded by 1256226_._3_._peg_._2081.
- H2O + NADP + gamma-glutamyl-gamma-butyraldehyde => NADPH + 2 H+ + gamma-Glutamyl-GABA in the cytosol. gamma-glutamyl-gamma aminobutyric acid dehydrogenase (EC 1.2.1.-), encoded by 1256226_._3_._peg_._273.
- H2O + NAD + 4-Aminobutanal => NADH + 2 H+ + GABA in the cytosol. 4-aminobutanal:NAD+ 1-oxidoreductase (EC 1.2.1.-, 1.2.1.19, 1.2.1.3), encoded by 1256226_._3_._peg_._273 or 1256226_._3_._peg_._2359.
- L-Arginine + GABA <=> Ornithine + 4-Guanidinobutanoate in the cytosol. L-Arginine:4-aminobutanoate amidinotransferase (EC 2.1.4.1), encoded by 1256226_._3_._peg_._2926.
- Ornithine + H+ => CO2 + Putrescine in the cytosol. L-ornithine carboxy-lyase (putrescine-forming) (EC 4.1.1.17), encoded by 1256226_._3_._peg_._1925 or 1256226_._3_._peg_._276.
- Ornithine <=> NH3 + L-Proline in the cytosol. L-ornithine ammonia-lyase (cyclizing; L-proline-forming) (EC 4.3.1.12), encoded by 1256226_._3_._peg_._1440.
- H2O + NAD + gamma-glutamyl-gamma-butyraldehyde => NADH + 2 H+ + gamma-Glutamyl-GABA in the cytosol. rxn05126 (EC 1.2.1.-), encoded by 1256226_._3_._peg_._273.

Genes: 1256226_._3_._peg_._979, 1256226_._3_._peg_._1925, 1256226_._3_._peg_._276, 1256226_._3_._peg_._273, 1256226_._3_._peg_._1440, 1256226_._3_._peg_._2081, 1256226_._3_._peg_._2926, 1256226_._3_._peg_._2359, 1256226_._3_._peg_._980